Path2Models BMID000000140296: Pyruvate metabolism
Organism: Paludibacter propionicigenes (strain DSM 17365 / JCM 13257 / WB4)
35 reactions and 45 genes.
The model assigns no subsystems; reactions are grouped by the KEGG pathway of their KEGG reaction, so a group may be only a fragment of its pathway. Arrows are two-way because the pipeline did not curate directions.

1. acetyl-CoA:phosphate acetyltransferase (MNXR4502_i), EC 2.3.1.8
   CoA + acetyl phosphate(2-) ⇌ acetyl-CoA(4-) + phosphate  (intracellular)
   Genes: Palpr_2066 or MetaCyc_GHIQ_2119_MONOMER

2. acetyl-CoA:3-methyl-2-oxobutanoate C-acetyltransferase (thioester-hydrolysing, carboxymethyl-forming) (MNXR3135_i), EC 2.3.3.13, 4.1.3.12
   H2O + acetyl-CoA(4-) + 3-methyl-2-oxobutanoate ⇌ H(+) + CoA + (2S)-2-isopropylmalate(2-)  (intracellular)
   Genes: Palpr_0052 or MetaCyc_GHIQ_53_MONOMER

3. acetyl-CoA:2-oxoglutarate C-acetyltransferase (thioester-hydrolysing, carboxymethyl forming) (MNXR2925_i), EC 2.3.3.14, 4.1.3.21
   H2O + 2-oxoglutarate + acetyl-CoA(4-) ⇌ H(+) + (2R)-homocitrate + CoA  (intracellular)
   Genes: Palpr_1434

4. acetyl adenylate:CoA acetyltransferase (MNXR56276_i), EC 6.2.1.1
   H(+) + AMP + acetyl-CoA(4-) ⇌ CoA + acetyl AMP  (intracellular)
   Genes: Palpr_2011

5. ATP:acetate adenylyltransferase (MNXR56306_i), EC 6.2.1.1
   H(+) + acetate + ATP ⇌ diphosphate(3-) + acetyl AMP  (intracellular)
   Genes: Palpr_2011

6. ATP:pyruvate,phosphate phosphotransferase (MNXR4389_i), EC 2.7.9.1
   pyruvate + ATP + phosphate ⇌ H(+) + diphosphate(3-) + AMP + phosphoenolpyruvate  (intracellular)
   Genes: Palpr_0100 or MetaCyc_GHIQ_103_MONOMER

7. ATP:pyruvate 2-O-phosphotransferase (MNXR4545_i), EC 2.7.1.40
   pyruvate + ATP ⇌ H(+) + ADP + phosphoenolpyruvate  (intracellular)
   Genes: Palpr_2245 or Palpr_2390 or MetaCyc_GHIQ_2300_MONOMER

8. ATP:oxaloacetate carboxy-lyase (transphosphorylating;phosphoenolpyruvate-forming) (MNXR4383_i), EC 4.1.1.49
   CO(2) + ADP + phosphoenolpyruvate ⇌ ATP + oxaloacetate  (intracellular)
   Genes: Palpr_2112 or MetaCyc_GHIQ_2165_MONOMER

9. (S)-malate:NAD+ oxidoreductase (MNXR3464_i), EC 1.1.1.299, 1.1.1.37, 1.1.1.38
   H(+) + NADH(2-) + oxaloacetate ⇌ NAD(+) + (S)-malate  (intracellular)
   Genes: Palpr_2611 or MetaCyc_GHIQ_2671_MONOMER

10. (S)-malate hydro-lyase (fumarate-forming) (MNXR2338_i), EC 4.2.1.2
   H2O + fumarate(2-) ⇌ (S)-malate  (intracellular)
   Genes: Palpr_1879 or MetaCyc_GHIQ_1925_MONOMER

11. (S)-Malate:NADP+ oxidoreductase(oxaloacetate-decarboxylating) (MNXR3471_i), EC 1.1.1.38, 1.1.1.39, 1.1.1.40, 4.1.1.3
   CO(2) + pyruvate + NADPH ⇌ NADP(+) + (S)-malate  (intracellular)
   Genes: Palpr_0613 or MetaCyc_GHIQ_628_MONOMER

12. (S)-malate:NAD+ oxidoreductase (decarboxylating) (MNXR3470_i), EC 1.1.1.38, 1.1.1.39, 1.1.1.40, 4.1.1.3
   NAD(+) + (S)-malate ⇌ NADH(2-) + CO(2) + pyruvate  (intracellular)
   Genes: Palpr_0613 or MetaCyc_GHIQ_628_MONOMER

13. oxaloacetate carboxy-lyase (pyruvate-forming) (MNXR3932_i), EC 1.1.1.38, 1.1.1.40, 4.1.1.-, 4.1.1.3
   H(+) + oxaloacetate ⇌ CO(2) + pyruvate  (intracellular)
   Genes: Palpr_1268 or Palpr_0912

14. pyruvate:thiamin diphosphate acetaldehydetransferase (decarboxylating) (MNXR59103_i), EC 1.2.4.1, 2.2.1.6, 4.1.1.1
   H(+) + H(+) + pyruvate + Thiamine diphosphate ⇌ CO(2) + 2-Hydroxyethyl-ThPP  (intracellular)
   Genes: Palpr_0137 or Palpr_0138 or Palpr_2286

15. R03270 (MNXR59470_i), EC 1.2.4.1
   H(+) + [Dihydrolipoyllysine-residue acetyltransferase] S-acetyldihydrolipoyllysine + Thiamine diphosphate ⇌ 2-Hydroxyethyl-ThPP + Enzyme N6-(lipoyl)lysine  (intracellular)
   Genes: Palpr_2286

16. enzyme N6-(dihydrolipoyl)lysine:NAD+ oxidoreductase (MNXR60456_i), EC 1.8.1.4
   H(+) + NADH(2-) + Enzyme N6-(lipoyl)lysine ⇌ dihydrolipoylprotein + NAD(+)  (intracellular)
   Genes: Palpr_2286 or Palpr_0518 or Palpr_0519 or Palpr_0520 or Palpr_0521 or Palpr_1927 or Palpr_1928

17. acetyl-CoA:enzyme N6-(dihydrolipoyl)lysine S-acetyltransferase (MNXR15075_i), EC 2.3.1.12
   dihydrolipoylprotein + acetyl-CoA(4-) ⇌ CoA + [Dihydrolipoyllysine-residue acetyltransferase] S-acetyldihydrolipoyllysine  (intracellular)
   Genes: Palpr_2286

18. acetaldehyde:NAD+ oxidoreductase (CoA-acetylating) (MNXR353_i), EC 1.2.1.10
   H(+) + NADH(2-) + acetyl-CoA(4-) ⇌ CoA + acetaldehyde + NAD(+)  (intracellular)

19. (S)-Lactate:NAD+ oxidoreductase (MNXR3215_i), EC 1.1.1.27
   H(+) + NADH(2-) + pyruvate ⇌ (S)-lactate + NAD(+)  (intracellular)
   Genes: MetaCyc_GHIQ_2671_MONOMER

20. (R)-Lactate:NAD+ oxidoreductase (MNXR3212_i), EC 1.1.1.28
   H(+) + NADH(2-) + pyruvate ⇌ (R)-lactate + NAD(+)  (intracellular)
   Genes: MetaCyc_GHIQ_1446_MONOMER

21. pyruvate:ferredoxin 2-oxidoreductase (CoA-acetylating) (MNXR56605_i), EC 1.2.7.-, 1.2.7.1
   H(+) + CO(2) + reduced ferredoxin + acetyl-CoA(4-) ⇌ CoA + oxidized ferredoxin + pyruvate  (intracellular)
   Genes: Palpr_2286 or Palpr_0370 or MetaCyc_GHIQ_381_MONOMER

22. Pyruvate:carbon-dioxide ligase (ADP-forming) (MNXR4112_i), EC 6.4.1.1
   pyruvate + ATP + bicarbonate ⇌ H(+) + oxaloacetate + ADP + phosphate  (intracellular)
   Genes: Palpr_0912 or Palpr_1268 or MetaCyc_GHIQ_545_MONOMER or MetaCyc_GHIQ_932_MONOMER

23. phosphate:oxaloacetate carboxy-lyase (adding phosphate;phosphoenolpyruvate-forming) (MNXR4381_i), EC 4.1.1.31
   H(+) + oxaloacetate + phosphate ⇌ CO(2) + H2O + phosphoenolpyruvate  (intracellular)
   Genes: Palpr_2112

24. GTP:oxaloacetate carboxy-lyase (adding GTP;phosphoenolpyruvate-forming) (MNXR55831_i), EC 4.1.1.32
   H(+) + oxaloacetate + GTP ⇌ CO(2) + GDP(2-) + phosphoenolpyruvate  (intracellular)
   Genes: Palpr_2112

25. ITP:oxaloacetate carboxy-lyase (adding ITP; phosphoenolpyruvate-forming) (MNXR57656_i), EC 4.1.1.32, 4.1.1.49
   H(+) + CO(2) + phosphoenolpyruvate + IDP ⇌ ITP(3-) + oxaloacetate  (intracellular)
   Genes: Palpr_2112

26. (S)-malate:NADP+ oxidoreductase (MNXR3468_i), EC 1.1.1.299, 1.1.1.82
   H(+) + oxaloacetate + NADPH ⇌ NADP(+) + (S)-malate  (intracellular)
   Genes: Palpr_2611

27. NTP:pyruvate O2-phosphotransferase (MNXR15015_i), EC 2.7.1.40
   pyruvate + ribonucleoside triphosphate ⇌ ribonucleoside diphosphate + phosphoenolpyruvate  (intracellular)
   Genes: Palpr_2245

28. ATP:pyruvate,water phosphotransferase (MNXR4414_i), EC 2.7.9.2
   H2O + pyruvate + ATP ⇌ 2 H(+) + AMP + phosphoenolpyruvate + phosphate  (intracellular)
   Genes: Palpr_2245 or MetaCyc_GHIQ_2404_MONOMER

29. Acetyl-CoA:formate C-acetyltransferase (MNXR4175_i), EC 1.97.1.4, 2.3.1.54
   CoA + pyruvate ⇌ acetyl-CoA(4-) + formate  (intracellular)
   Genes: Palpr_2286

30. Acetyl-CoA:carbon-dioxide ligase (ADP-forming) (MNXR358_i), EC 6.4.1.2
   H(+) + malonyl-CoA(5-) + ADP + phosphate ⇌ acetyl-CoA(4-) + ATP + bicarbonate  (intracellular)
   Genes: Palpr_0531

31. Acetate:CoA ligase (ADP-forming) (MNXR9724_i), EC 6.2.1.13
   CoA + acetate + ATP ⇌ acetyl-CoA(4-) + ADP + phosphate  (intracellular)
   Genes: Palpr_2011

32. Acetyl-CoA hydrolase (MNXR429_i), EC 3.1.2.1
   H2O + acetyl-CoA(4-) ⇌ H(+) + CoA + acetate  (intracellular)
   Genes: MetaCyc_GHIQ_1898_MONOMER

33. ATP:acetate phosphotransferase (MNXR390_i), EC 2.7.2.1, 2.7.2.15
   acetyl phosphate(2-) + ADP ⇌ acetate + ATP  (intracellular)
   Genes: Palpr_2063 or Palpr_2064 or MetaCyc_GHIQ_2116_MONOMER or MetaCyc_GHIQ_2117_MONOMER

34. diphosphate:acetate phosphotransferase (MNXR8294_i), EC 2.7.2.12
   acetyl phosphate(2-) + phosphate ⇌ diphosphate(3-) + acetate  (intracellular)
   Genes: Palpr_2063 or Palpr_2064

35. Succinate:ubiquinone oxidoreductase (MNXR35686_i), EC 1.3.5.1
   succinate(2-) + Ubiquinone ⇌ Ubiquinol + fumarate(2-)  (intracellular)
   Genes: Palpr_2980 or Palpr_2981 or Palpr_2983

Genes: Palpr_2245, Palpr_2390, MetaCyc_GHIQ_2300_MONOMER, Palpr_2286, Palpr_0518, Palpr_0519, Palpr_0520, Palpr_0521, Palpr_1927, Palpr_1928, Palpr_2112, MetaCyc_GHIQ_2165_MONOMER, Palpr_1879, MetaCyc_GHIQ_1925_MONOMER, Palpr_2611, MetaCyc_GHIQ_2671_MONOMER, Palpr_0912, Palpr_1268, MetaCyc_GHIQ_545_MONOMER, MetaCyc_GHIQ_932_MONOMER, Palpr_0052, MetaCyc_GHIQ_53_MONOMER, Palpr_1434, Palpr_2066, MetaCyc_GHIQ_2119_MONOMER, Palpr_2063, Palpr_2064, MetaCyc_GHIQ_2116_MONOMER, MetaCyc_GHIQ_2117_MONOMER, Palpr_0100, MetaCyc_GHIQ_103_MONOMER, Palpr_0613, MetaCyc_GHIQ_628_MONOMER, Palpr_2011, Palpr_0531, Palpr_0137, Palpr_0138, Palpr_0370, MetaCyc_GHIQ_381_MONOMER, MetaCyc_GHIQ_2404_MONOMER, Palpr_2980, Palpr_2981, Palpr_2983, MetaCyc_GHIQ_1446_MONOMER, MetaCyc_GHIQ_1898_MONOMER